One subsystem of Lactobacillus reuteri strain 601f (Tjmoutinho/Lactobacillus), a genome-scale metabolic model of Limosilactobacillus reuteri: 15 reactions and 11 genes.
The model file names no subsystems; reactions are grouped by the subsystem or pathway that their identifiers have in BiGG, VMH, KEGG or MetaCyc, so a group may be only a fragment of its pathway.

1. UDPglucose 4-epimerase, EC 5.1.3.2
   UDP-glucose <-> UDP-galactose  (cytosol)
   Genes: 1598_._322_._peg_._406

2. UDP-D-galactopyranose furanomutase, EC 5.4.99.9
   UDP-galactose <-> UDP-D-galacto-1,4-furanose  (cytosol)
   Genes: 1598_._322_._peg_._1856

3. UTP:alpha-D-galactose-1-phosphate uridylyltransferase, EC 2.7.7.10
   UTP + D-Galactose 1-phosphate <-> PPi + UDP-galactose  (cytosol)
   Genes: 1598_._322_._peg_._1144

4. D-Galactose 6-phosphate ketol-isomerase, EC 5.3.1.26
   6-Phospho-D-galactose <-> D-Tagatose 6-phosphate  (cytosol)
   Genes: 1598_._322_._peg_._1396

5. UTP:D-Tagatose 6-phosphate 1-phosphotransferase, EC 2.7.1.11
   UTP + D-Tagatose 6-phosphate <-> UDP + H+ + D-Tagatose 1,6-biphosphate  (cytosol)
   Genes: 1598_._322_._peg_._647 or 1598_._322_._peg_._982

6. CTP:D-Tagatose 6-phosphate 1-phosphotransferase, EC 2.7.1.11
   CTP + D-Tagatose 6-phosphate <-> H+ + CDP + D-Tagatose 1,6-biphosphate  (cytosol)
   Genes: 1598_._322_._peg_._647 or 1598_._322_._peg_._982

7. ATP:D-tagatose-6-phosphate 1-phosphotransferase, EC 2.7.1.11, 2.7.1.144, 2.7.1.56
   ATP + D-Tagatose 6-phosphate <-> ADP + H+ + D-Tagatose 1,6-biphosphate  (cytosol)
   Genes: (1598_._322_._peg_._647 or 1598_._322_._peg_._982) or 1598_._322_._peg_._1143

8. ITP:D-Tagatose 6-phosphate 1-phosphotransferase, EC 2.7.1.11
   ITP + D-Tagatose 6-phosphate <-> H+ + IDP + D-Tagatose 1,6-biphosphate  (cytosol)
   Genes: 1598_._322_._peg_._647 or 1598_._322_._peg_._982

9. a-galactosidase (stachyose), EC 3.2.1.22
   H2O + Stachyose -> Galactose + Melitose  (cytosol)
   Genes: 1598_._322_._peg_._1376 or 1598_._322_._peg_._1377

10. melibiose galactohydrolase, EC 3.2.1.22
   H2O + Melibiose <-> D-Glucose + Galactose  (cytosol)
   Genes: 1598_._322_._peg_._1376 or 1598_._322_._peg_._1377

11. ATP:D-galactose 1-phosphotransferase, EC 2.7.1.6
   ATP + Galactose <-> ADP + H+ + D-Galactose 1-phosphate  (cytosol)
   Genes: 1598_._322_._peg_._1143

12. Raffinose galactohydrolase, EC 3.2.1.22
   H2O + Melitose -> Sucrose + Galactose  (cytosol)
   Genes: 1598_._322_._peg_._1376 or 1598_._322_._peg_._1377

13. sucrose glucohydrolase, EC 3.2.1.10, 3.2.1.20, 3.2.1.48
   H2O + Sucrose -> D-Glucose + D-Fructose  (cytosol)
   Genes: 1598_._322_._peg_._824

14. 2-dehydro-3-deoxy-D-galactonate-6-phosphate D-glyceraldehyde-3-phosphate-lyase (pyruvate-forming), EC 4.1.2.21, 4.1.2.55
   2-Dehydro-3-deoxy-D-galactonate 6-phosphate <-> Pyruvate + Glyceraldehyde3-phosphate  (cytosol)
   Genes: 1598_._322_._peg_._974

15. rxn03838, EC 3.2.1.22
   H2O + Manninotriose -> Galactose + Melibiose  (cytosol)
   Genes: 1598_._322_._peg_._1376 or 1598_._322_._peg_._1377

Subsystem: Galactose metabolism